A KEGG organism pathway
Organism: Prionailurus bengalensis (leopard cat) (Eukaryotes > Animals > Mammals > Carnivora) (part 7 of 15)
The steps and any description are KEGG's general ones. This genome's genes are matched to them by orthology.

[Reaction sequence 100]
11) Dihydropteroate <=> Dihydrofolate. ATP + Dihydropteroate + L-Glutamate <=> ADP + Orthophosphate + Dihydrofolate (R02237, EC 6.3.2.17). Catalysed by folylpolyglutamate synthase: FPGS (122474798).
12) Dihydrofolate <=> Tetrahydrofolate. Tetrahydrofolate + NAD+ <=> Dihydrofolate + NADH + H+ (R00936, EC 1.5.1.3). Catalysed by dihydrofolate reductase: DHFR (122490391). Alternatively: Tetrahydrofolate + NADP+ <=> Dihydrofolate + NADPH + H+ (R00939, EC 1.5.1.3). Catalysed by dihydrofolate reductase: DHFR.

[Reaction sequence 101]
1) L-Glutamine <=> Carbamoyl phosphate. 2 ATP + L-Glutamine + HCO3- + H2O <=> 2 ADP + Orthophosphate + L-Glutamate + Carbamoyl phosphate (R00575, EC 6.3.5.5). Catalysed by carbamoyl-phosphate synthase / aspartate carbamoyltransferase / dihydroorotase: CAD (122497338).
2) Carbamoyl phosphate <=> N-Carbamoyl-L-aspartate. Carbamoyl phosphate + L-Aspartate <=> Orthophosphate + N-Carbamoyl-L-aspartate (R01397, EC 2.1.3.2). Catalysed by carbamoyl-phosphate synthase / aspartate carbamoyltransferase / dihydroorotase: CAD.
3) N-Carbamoyl-L-aspartate <=> (S)-Dihydroorotate. (S)-Dihydroorotate + H2O <=> N-Carbamoyl-L-aspartate (R01993, EC 3.5.2.3). Catalysed by carbamoyl-phosphate synthase / aspartate carbamoyltransferase / dihydroorotase: CAD.
4) (S)-Dihydroorotate <=> Orotate. (S)-Dihydroorotate + Quinone <=> Orotate + Hydroquinone (R01868, EC 1.3.5.2). Catalysed by dihydroorotate dehydrogenase: DHODH (122494415).
5) Orotate + 5-Phospho-alpha-D-ribose 1-diphosphate <=> Orotidine 5'-phosphate. Orotidine 5'-phosphate + Diphosphate <=> Orotate + 5-Phospho-alpha-D-ribose 1-diphosphate (R01870, EC 2.4.2.10). Catalysed by uridine monophosphate synthetase: UMPS (122491533).
6) Orotidine 5'-phosphate <=> UMP. Orotidine 5'-phosphate <=> UMP + CO2 (R00965, EC 4.1.1.23). Catalysed by uridine monophosphate synthetase: UMPS.

[Reaction sequence 102 (genes listed for only part of it)]
1) Propanoyl-CoA <=> Propenoyl-CoA. Electron-transferring flavoprotein + Propanoyl-CoA <=> Reduced electron-transferring flavoprotein + Propenoyl-CoA (R04432, EC 1.3.8.1). Catalysed by butyryl-CoA dehydrogenase: ACADS. Alternatively: Propanoyl-CoA + Oxygen <=> Propenoyl-CoA + Hydrogen peroxide (R12356, EC 1.3.3.6). Catalysed by acyl-CoA oxidase: ACOX3, ACOX1.
2) Propenoyl-CoA <=> 3-Hydroxypropionyl-CoA. 3-Hydroxypropionyl-CoA <=> Propenoyl-CoA + H2O (R03045, EC 4.2.1.17). Catalysed by enoyl-CoA hydratase: ECHS1; enoyl-CoA hydratase / 3-hydroxyacyl-CoA dehydrogenase / 3,2-trans-enoyl-CoA isomerase: EHHADH; enoyl-CoA hydratase / long-chain 3-hydroxyacyl-CoA dehydrogenase: HADHA.
3) 3-Hydroxypropionyl-CoA <=> 3-Hydroxypropanoate. 3-Hydroxypropanoate + CoA <=> 3-Hydroxypropionyl-CoA + H2O (R03158, EC 3.1.2.4). Catalysed by 3-hydroxyisobutyryl-CoA hydrolase: HIBCH (122481568).
4) 3-Hydroxypropanoate <=> 3-Oxopropanoate. Reaction R01608. No gene is listed for this step.
5) 3-Oxopropanoate <=> Acetyl-CoA. 3-Oxopropanoate + CoA + NAD+ <=> Acetyl-CoA + CO2 + NADH + H+ (R00705, EC 1.2.1.18, 1.2.1.27). Catalysed by malonate-semialdehyde dehydrogenase (acetylating) / methylmalonate-semialdehyde dehydrogenase: ALDH6A1 (122469307). Alternatively: 3-Oxopropanoate + CoA + NADP+ <=> Acetyl-CoA + CO2 + NADPH + H+ (R00706, EC 1.2.1.18). Catalysed by malonate-semialdehyde dehydrogenase (acetylating) / methylmalonate-semialdehyde dehydrogenase: ALDH6A1.

[Reaction sequence 103 (genes listed for only part of it)]
1) Xanthine <=> Urate. Reaction R02103 (XDH), as in step 7 of reaction sequence 16. Alternatively: Reaction R02107 (XDH), as in step 7 of reaction sequence 16.
2) Urate <=> 5-Hydroxyisourate. Urate + Oxygen + H2O <=> 5-Hydroxyisourate + Hydrogen peroxide (R02106, EC 1.7.3.3). Catalysed by urate oxidase: 122480700.
3) 5-Hydroxyisourate <=> 5-Hydroxy-2-oxo-4-ureido-2,5-dihydro-1H-imidazole-5-carboxylate. 5-Hydroxyisourate + H2O <=> 5-Hydroxy-2-oxo-4-ureido-2,5-dihydro-1H-imidazole-5-carboxylate (R06601, EC 3.5.2.17). Catalysed by 5-hydroxyisourate hydrolase: 122494636.
4) 5-Hydroxy-2-oxo-4-ureido-2,5-dihydro-1H-imidazole-5-carboxylate <=> (S)-Allantoin. 5-Hydroxy-2-oxo-4-ureido-2,5-dihydro-1H-imidazole-5-carboxylate <=> (S)-Allantoin + CO2 (R06604, EC 4.1.1.97). Catalysed by 2-oxo-4-hydroxy-4-carboxy-5-ureidoimidazoline decarboxylase: URAD (122480961).
5) (S)-Allantoin <=> Allantoate. Reaction R02425. No gene is listed for this step.
6) Allantoate <=> Urea. Allantoate + H2O <=> (S)-Ureidoglycolate + Urea (R02422, EC 3.5.3.4). Catalysed by allantoicase: ALLC (122497505).

[Reaction sequence 104 (genes listed for only part of it)]
1) L-Glutamyl-tRNA(Glu) <=> (S)-4-Amino-5-oxopentanoate. Reaction R04109. No gene is listed for this step.
2) (S)-4-Amino-5-oxopentanoate <=> 5-Aminolevulinate. Reaction R02272. No gene is listed for this step.
3) 5-Aminolevulinate <=> Porphobilinogen. Reaction R00036 (ALAD), as in step 2 of reaction sequence 21.
4) Porphobilinogen <=> Hydroxymethylbilane. Reaction R00084 (HMBS), as in step 3 of reaction sequence 21.
5) Hydroxymethylbilane <=> Uroporphyrinogen III. Reaction R03165 (UROS), as in step 4 of reaction sequence 21.
6) Uroporphyrinogen III <=> Coproporphyrinogen III. Reaction R03197 (UROD), as in step 5 of reaction sequence 21.
7) Coproporphyrinogen III <=> Coproporphyrin III. Coproporphyrinogen III + 3 Oxygen <=> Coproporphyrin III + 3 Hydrogen peroxide (R04178, EC 1.3.3.15). Catalysed by protoporphyrinogen/coproporphyrinogen III oxidase: PPOX.
8) Coproporphyrin III <=> Fe-coproporphyrin III. Fe-coproporphyrin III + 2 H+ <=> Coproporphyrin III + Fe2+ (R11329, EC 4.99.1.9). Catalysed by protoporphyrin/coproporphyrin ferrochelatase: FECH.
9) Fe-coproporphyrin III <=> Heme. Reaction R11522. No gene is listed for this step.

[Reaction sequence 105 (genes listed for only part of it)]
1) L-Aspartate <=> Iminoaspartate. L-Aspartate + NAD+ <=> Iminoaspartate + NADH + H+ (R07410, EC 1.4.1.21). Catalysed by aspartate dehydrogenase: ASPDH (122493814). Alternatively: L-Aspartate + NADP+ <=> Iminoaspartate + NADPH + H+ (R07407, EC 1.4.1.21). Catalysed by aspartate dehydrogenase: ASPDH.
2) Iminoaspartate <=> Quinolinate. Reaction R04292. No gene is listed for this step.
3) Quinolinate <=> Nicotinate D-ribonucleotide. Reaction R03348 (QPRT), as in step 7 of reaction sequence 23.
4) Nicotinate D-ribonucleotide <=> Deamino-NAD+. Reaction R03005 (NMNAT2, NMNAT1, NMNAT3), as in step 8 of reaction sequence 23.
5) Deamino-NAD+ <=> NAD+. Reaction R00257 (NADSYN1), as in step 9 of reaction sequence 23.

[Reaction sequence 106]
1) Octanoyl-[acp] <=> [Lipoyl-carrier protein E2]-N6-octanoyl-L-lysine. Octanoyl-[acp] + Lipoyl-carrier protein E2 <=> [Lipoyl-carrier protein E2]-N6-octanoyl-L-lysine + Acyl-carrier protein (R12427, EC 2.3.1.181). Catalysed by lipoyltransferase 1: LIPT1.
2) [Lipoyl-carrier protein E2]-N6-octanoyl-L-lysine <=> Enzyme N6-(dihydrolipoyl)lysine. [Lipoyl-carrier protein E2]-N6-octanoyl-L-lysine + [Fe-S] cluster scaffold protein carrying a [4Fe-4S]2+ cluster + 2 S-Adenosyl-L-methionine + 2 Reduced [2Fe-2S] ferredoxin + 8 H+ <=> Enzyme N6-(dihydrolipoyl)lysine + [Fe-S] cluster scaffold protein + 2 Hydrogen sulfide + 4 Fe2+ + 2 L-Methionine + 2 5'-Deoxyadenosine + 2 Oxidized [2Fe-2S] ferredoxin (R12423, EC 2.8.1.8). Catalysed by lipoyl synthase: LIAS.
3) From the substrate of step 1: Octanoyl-[acp] <=> [Glycine cleavage system H]-N6-octanoyl-L-lysine. Reaction R12428 (LIPT2), as in step 1 of reaction sequence 84.
4) [Glycine cleavage system H]-N6-octanoyl-L-lysine <=> Dihydrolipoylprotein. Reaction R12424 (LIAS), as in step 2 of reaction sequence 84.

[Reaction sequence 107 (genes listed for only part of it)]
1) Progesterone <=> 11-Deoxycorticosterone. Progesterone + [Reduced NADPH---hemoprotein reductase] + Oxygen <=> 11-Deoxycorticosterone + [Oxidized NADPH---hemoprotein reductase] + H2O (R02213, EC 1.14.14.16). Catalysed by steroid 21-monooxygenase: 122478273.
2) 11-Deoxycorticosterone <=> Corticosterone. 11-Deoxycorticosterone + 2 Reduced ferredoxin + Oxygen + 2 H+ <=> Corticosterone + 2 Oxidized ferredoxin + H2O (R03851, EC 1.14.15.4). Catalysed by steroid 11beta-monooxygenase: 122496110, 122496111.
3) Corticosterone <=> 18-Hydroxycorticosterone. Reaction R03262. No gene is listed for this step.
4) 18-Hydroxycorticosterone <=> Aldosterone. Reaction R03263. No gene is listed for this step.

[Reaction sequence 108 (genes listed for only part of it)]
1) Phosphatidate <=> CDP-diacylglycerol. CTP + Phosphatidate <=> Diphosphate + CDP-diacylglycerol (R01799, EC 2.7.7.41). Catalysed by phosphatidate cytidylyltransferase: CDS1 (122478700), CDS2 (122496534).
2) CDP-diacylglycerol <=> Phosphatidylserine. Reaction R01800. No gene is listed for this step.
3) Phosphatidylserine <=> Phosphatidylethanolamine. Phosphatidylserine <=> Phosphatidylethanolamine + CO2 (R02055, EC 4.1.1.65). Catalysed by phosphatidylserine decarboxylase: PISD (122470954).

[Further reactions]
* Obtusifoliol <=> 4alpha-Methyl-5alpha-ergosta-8,14,24(28)-trien-3beta-ol. Obtusifoliol + 3 [Reduced NADPH---hemoprotein reductase] + 3 Oxygen <=> 4alpha-Methyl-5alpha-ergosta-8,14,24(28)-trien-3beta-ol + Formate + 3 [Oxidized NADPH---hemoprotein reductase] + 4 H2O (R05731, EC 1.14.14.154). Catalysed by sterol 14alpha-demethylase: 122487867.
* 4alpha-Methyl-5alpha-ergosta-8,14,24(28)-trien-3beta-ol <=> 4alpha-Methylfecosterol. 4alpha-Methyl-5alpha-ergosta-8,14,24(28)-trien-3beta-ol + NADPH + H+ <=> 4alpha-Methylfecosterol + NADP+ (R07483, EC 1.3.1.70). Catalysed by Delta14-sterol reductase: TM7SF2.
* 4alpha-Methylfecosterol <=> 24-Methylenelophenol (R07484, EC 5.3.3.5). Catalysed by cholestenol Delta-isomerase: EBP.
* Delta7-Avenasterol <=> 5-Dehydroavenasterol. Delta7-Avenasterol + 2 Ferrocytochrome b5 + Oxygen + 2 H+ <=> 5-Dehydroavenasterol + 2 Ferricytochrome b5 + 2 H2O (R07486, EC 1.14.19.20). Catalysed by Delta7-sterol 5-desaturase: SC5D.
* 5-Dehydroavenasterol <=> Isofucosterol (R07487, EC 1.3.1.21). Catalysed by 7-dehydrocholesterol reductase: DHCR7.
* Isofucosterol <=> beta-Sitosterol. Isofucosterol + NADPH + H+ <=> beta-Sitosterol + NADP+ (R07488, EC 1.3.1.-). Catalysed by Delta24-sterol reductase: DHCR24.
* Episterol <=> 5-Dehydroepisterol. Episterol + 2 Ferrocytochrome b5 + Oxygen + 2 H+ <=> 5-Dehydroepisterol + 2 Ferricytochrome b5 + 2 H2O (R07491, EC 1.14.19.20). Catalysed by Delta7-sterol 5-desaturase: SC5D.
* 5-Dehydroepisterol <=> 24-Methylenecholesterol (R07492, EC 1.3.1.21). Catalysed by 7-dehydrocholesterol reductase: DHCR7.
* 24-Methylenecholesterol <=> Campesterol. 24-Methylenecholesterol + NADPH + H+ <=> Campesterol + NADP+ (R07493, EC 1.3.1.-). Catalysed by Delta24-sterol reductase: DHCR24.
* (3S)-Citramalyl-CoA <=> Acetyl-CoA + Pyruvate (R00237, EC 4.1.3.25). Catalysed by (S)-citramalyl-CoA lyase: CLYBL (122484369).
* OPC8-CoA <=> trans-2-Enoyl-OPC8-CoA. OPC8-CoA + FAD <=> trans-2-Enoyl-OPC8-CoA + FADH2 (R07888, EC 1.3.3.6). Catalysed by acyl-CoA oxidase: ACOX3, ACOX1.
* 3-Oxo-OPC8-CoA <=> OPC6-CoA. OPC6-CoA + Acetyl-CoA <=> CoA + 3-Oxo-OPC8-CoA (R07891, EC 2.3.1.16). Catalysed by acetyl-CoA acyltransferase 1: ACAA1.
* OPC6-CoA <=> trans-2-Enoyl-OPC6-CoA. OPC6-CoA + FAD <=> trans-2-Enoyl-OPC6-CoA + FADH2 (R07892, EC 1.3.3.6). Catalysed by acyl-CoA oxidase: ACOX3, ACOX1.
* 3-Oxo-OPC6-CoA <=> OPC4-CoA. OPC4-CoA + Acetyl-CoA <=> CoA + 3-Oxo-OPC6-CoA (R07895, EC 2.3.1.16). Catalysed by acetyl-CoA acyltransferase 1: ACAA1.
* OPC4-CoA <=> trans-2-Enoyl-OPC4-CoA. OPC4-CoA + FAD <=> trans-2-Enoyl-OPC4-CoA + FADH2 (R07896, EC 1.3.3.6). Catalysed by acyl-CoA oxidase: ACOX3, ACOX1.
* 3-Oxo-OPC4-CoA <=> (+)-7-Isojasmonic acid CoA. (+)-7-Isojasmonic acid CoA + Acetyl-CoA <=> CoA + 3-Oxo-OPC4-CoA (R07899, EC 2.3.1.16). Catalysed by acetyl-CoA acyltransferase 1: ACAA1.
* Pyruvate <=> Oxaloacetate. ATP + Pyruvate + HCO3- <=> ADP + Orthophosphate + Oxaloacetate (R00344, EC 6.4.1.1). Catalysed by pyruvate carboxylase: PC (122484030).
* Citrate <=> Acetyl-CoA. ATP + Citrate + CoA <=> ADP + Orthophosphate + Acetyl-CoA + Oxaloacetate (R00352, EC 2.3.3.8). Catalysed by ATP citrate (pro-S)-lyase: ACLY (122485581).
* (2S)-Ethylmalonyl-CoA <=> (2R)-Ethylmalonyl-CoA (R09979, EC 5.1.99.1). Catalysed by methylmalonyl-CoA/ethylmalonyl-CoA epimerase: MCEE.
* 2-Oxoglutarate <=> L-Glutamate. L-Glutamate + NADP+ + H2O <=> 2-Oxoglutarate + Ammonia + NADPH + H+ (R00248, EC 1.4.1.3). Catalysed by glutamate dehydrogenase (NAD(P)+): GLUD1 (122492943).
* D-Erythrose 4-phosphate + Glycerone phosphate <=> Sedoheptulose 1,7-bisphosphate. Sedoheptulose 1,7-bisphosphate <=> Glycerone phosphate + D-Erythrose 4-phosphate (R01829, EC 4.1.2.13). Catalysed by fructose-bisphosphate aldolase, class I: ALDOA, ALDOB, ALDOC.
* 3-Methyl-2-oxobutanoic acid <=> L-Valine. L-Valine + 2-Oxoglutarate <=> 3-Methyl-2-oxobutanoic acid + L-Glutamate (R01214, EC 2.6.1.42). Catalysed by branched-chain amino acid aminotransferase: BCAT1, BCAT2.
* (S)-3-Methyl-2-oxopentanoic acid <=> L-Isoleucine. L-Isoleucine + 2-Oxoglutarate <=> (S)-3-Methyl-2-oxopentanoic acid + L-Glutamate (R02199, EC 2.6.1.42). Catalysed by branched-chain amino acid aminotransferase: BCAT1, BCAT2.
* D-Glycerate <=> 2-Phospho-D-glycerate. D-Glycerate + ATP <=> 2-Phospho-D-glycerate + ADP (R08572, EC 2.7.1.165). Catalysed by glycerate 2-kinase: GLYCTK (122487306).
* L-Glutamate <=> L-Glutamyl-tRNA(Glu). tRNA(Glu) + L-Glutamate + ATP <=> L-Glutamyl-tRNA(Glu) + Diphosphate + AMP (R05578, EC 6.1.1.17). Catalysed by glutamyl-tRNA synthetase: EARS2 (122471552); bifunctional glutamyl/prolyl-tRNA synthetase: EPRS1 (122476035).
* Malonyl-[acp] methyl ester <=> 3-Ketoglutaryl-[acp] methyl ester. Malonyl-[acp] methyl ester + Malonyl-[acyl-carrier protein] <=> 3-Ketoglutaryl-[acp] methyl ester + CO2 + Acyl-carrier protein (R10115, EC 2.3.1.179). Catalysed by 3-oxoacyl-[acyl-carrier-protein] synthase II: OXSM.
* Glutaryl-[acp] methyl ester <=> 3-Ketopimeloyl-[acp] methyl ester. Glutaryl-[acp] methyl ester + Malonyl-[acyl-carrier protein] <=> 3-Ketopimeloyl-[acp] methyl ester + CO2 + Acyl-carrier protein (R10119, EC 2.3.1.179). Catalysed by 3-oxoacyl-[acyl-carrier-protein] synthase II: OXSM.
* Uridine <=> alpha-D-Ribose 1-phosphate. Uridine + Orthophosphate <=> Uracil + alpha-D-Ribose 1-phosphate (R01876, EC 2.4.2.3). Catalysed by uridine phosphorylase: UPP2 (122479484), UPP1 (122487659).
* Riboflavin <=> FMN. ATP + Riboflavin <=> ADP + FMN (R00549, EC 2.7.1.26). Catalysed by riboflavin kinase: RFK (122474469).
* FMN <=> FAD. ATP + FMN <=> Diphosphate + FAD (R00161, EC 2.7.7.2). Catalysed by FAD synthetase: FLAD1 (122476579).
* 5-Methoxy-2-methyl-3-(all-trans-polyprenyl)benzene-1,4-diol <=> 3-Demethylubiquinol. 5-Methoxy-2-methyl-3-(all-trans-polyprenyl)benzene-1,4-diol + Reduced acceptor + Oxygen <=> 3-Demethylubiquinol + Acceptor + H2O (R12067, EC 1.14.99.60). Catalysed by 3-demethoxyubiquinol 3-hydroxylase: COQ7.
* L-Cystathionine <=> L-Homocysteine. L-Cystathionine + H2O <=> L-Homocysteine + Ammonia + Pyruvate (R01286, EC 4.4.1.13). Catalysed by kynurenine---oxoglutarate transaminase / cysteine-S-conjugate beta-lyase / glutamine---phenylpyruvate transaminase: KYAT1 (122474852), KYAT3 (122480743).
* L-Homocysteine <=> L-Methionine. 5-Methyltetrahydrofolate + L-Homocysteine <=> Tetrahydrofolate + L-Methionine (R00946, EC 2.1.1.13). Catalysed by 5-methyltetrahydrofolate--homocysteine methyltransferase: MTR (122492695).
* Cob(II)yrinate a,c diamide <=> Adenosyl cobyrinate a,c diamide. 2 ATP + 2 Cob(II)yrinate a,c diamide + [Reduced NADPH---hemoprotein reductase] <=> 2 Triphosphate + 2 Adenosyl cobyrinate a,c diamide + [Oxidized NADPH---hemoprotein reductase] (R12184, EC 2.5.1.17). Catalysed by cob(I)alamin adenosyltransferase: MMAB (122470353).
* 5-Carboxy-2-pentenoyl-CoA <=> (3S)-3-Hydroxyadipyl-CoA. 5-Carboxy-2-pentenoyl-CoA + H2O <=> (3S)-3-Hydroxyadipyl-CoA (R06942, EC 4.2.1.17). Catalysed by enoyl-CoA hydratase: ECHS1; enoyl-CoA hydratase / 3-hydroxyacyl-CoA dehydrogenase / 3,2-trans-enoyl-CoA isomerase: EHHADH; enoyl-CoA hydratase / long-chain 3-hydroxyacyl-CoA dehydrogenase: HADHA.
* (3S)-3-Hydroxyadipyl-CoA <=> 3-Oxoadipyl-CoA. (3S)-3-Hydroxyadipyl-CoA + NAD+ <=> 3-Oxoadipyl-CoA + NADH + H+ (R06941, EC 1.1.1.35). Catalysed by 3-hydroxyacyl-CoA dehydrogenase: HADH; enoyl-CoA hydratase / 3-hydroxyacyl-CoA dehydrogenase / 3,2-trans-enoyl-CoA isomerase: EHHADH.
* D-Fructose 6-phosphate <=> D-Mannose 6-phosphate. D-Mannose 6-phosphate <=> D-Fructose 6-phosphate (R00772, EC 5.3.1.8). Catalysed by mannose-6-phosphate isomerase: MPI (122468415).
* L-Galactose <=> L-Galactono-1,4-lactone. L-Galactose + NAD+ <=> L-Galactono-1,4-lactone + NADH + H+ (R07675, EC 1.1.1.122). Catalysed by D-threo-aldose 1-dehydrogenase: HSD17B14 (122494857).
* Oxaloacetate <=> L-Aspartate. L-Aspartate + 2-Oxoglutarate <=> Oxaloacetate + L-Glutamate (R00355, EC 2.6.1.1). Catalysed by aspartate aminotransferase, cytoplasmic: GOT1L1, GOT1; aspartate aminotransferase, mitochondrial: GOT2.
* Pyruvate <=> L-Alanine. L-Alanine + 2-Oxoglutarate <=> Pyruvate + L-Glutamate (R00258, EC 2.6.1.2). Catalysed by alanine transaminase: GPT2 (122495096), GPT (122495946).
* L-Glutamate <=> N-Acetyl-L-glutamate. Acetyl-CoA + L-Glutamate <=> CoA + N-Acetyl-L-glutamate (R00259, EC 2.3.1.1). Catalysed by N-acetylglutamate synthase: NAGS (122485665).
* 7,8-Dihydroneopterin 3'-triphosphate <=> 6-Carboxy-5,6,7,8-tetrahydropterin. 7,8-Dihydroneopterin 3'-triphosphate + H2O <=> 6-Carboxy-5,6,7,8-tetrahydropterin + Acetaldehyde + Triphosphate (R09959, EC 4.1.2.50). Catalysed by 6-pyruvoyltetrahydropterin/6-carboxytetrahydropterin synthase: PTS.
* Acetate <=> Acetyl-CoA. ATP + Acetate + CoA <=> AMP + Diphosphate + Acetyl-CoA (R00235, EC 6.2.1.1). Catalysed by acetyl-CoA synthetase: ACSS1 (122496651), ACSS2 (122497535).
* 2-Oxo-3-hydroxy-4-phosphobutanoate <=> O-Phospho-4-hydroxy-L-threonine. O-Phospho-4-hydroxy-L-threonine + 2-Oxoglutarate <=> 2-Oxo-3-hydroxy-4-phosphobutanoate + L-Glutamate (R05085, EC 2.6.1.52). Catalysed by phosphoserine aminotransferase: PSAT1.
* Pyridoxine phosphate <=> Pyridoxal phosphate. Pyridoxine phosphate + Oxygen <=> Hydrogen peroxide + Pyridoxal phosphate (R00278, EC 1.4.3.5). Catalysed by pyridoxamine 5'-phosphate oxidase: PNPO (122485434).
* Thiamin monophosphate <=> Thiamine. Thiamin monophosphate + H2O <=> Thiamine + Orthophosphate (R02135, EC 3.1.3.1, 3.1.3.2). Catalysed by alkaline phosphatase: ALPI, ALPL; low molecular weight phosphotyrosine protein phosphatase: ACP1 (122497520).
* Thiamine <=> Thiamin diphosphate. ATP + Thiamine <=> AMP + Thiamin diphosphate (R00619, EC 2.7.6.2). Catalysed by thiamine pyrophosphokinase: 122477705, TPK1 (122488466).
* L-Tryptophan <=> Tryptamine. L-Tryptophan <=> Tryptamine + CO2 (R00685, EC 4.1.1.105, 4.1.1.28). Catalysed by aromatic-L-amino-acid/L-tryptophan decarboxylase: DDC.
* 2-trans,6-trans-Farnesal <=> Farnesoic acid. 2-trans,6-trans-Farnesal + NAD+ + H2O <=> Farnesoic acid + NADH + H+ (R08146, EC 1.2.1.3). Catalysed by aldehyde dehydrogenase (NAD+): ALDH2, ALDH1B1, ALDH3A2, ALDH16A1.
* L-Threonine <=> 2-Oxobutanoate. L-Threonine <=> 2-Oxobutanoate + Ammonia (R00996, EC 4.3.1.19). Catalysed by L-serine/L-threonine ammonia-lyase: SDS (122470255), SDSL (122470256).
* L-Cystathionine <=> L-Cysteine. L-Cystathionine + H2O <=> L-Cysteine + Ammonia + 2-Oxobutanoate (R01001, EC 4.4.1.1). Catalysed by cystathionine gamma-lyase: CTH (122480632).
* L-Tyrosine <=> Tyramine. L-Tyrosine <=> Tyramine + CO2 (R00736, EC 4.1.1.28). Catalysed by aromatic-L-amino-acid/L-tryptophan decarboxylase: DDC.
* Ammonia <=> L-Glutamine. ATP + L-Glutamate + Ammonia <=> ADP + Orthophosphate + L-Glutamine (R00253, EC 6.3.1.2). Catalysed by glutamine synthetase: GLUL (122476285).
* (2R)-3-Sulfolactate <=> 3-Sulfopyruvate. (2R)-3-Sulfolactate + NAD+ <=> 3-Sulfopyruvate + NADH + H+ (R07136, EC 1.1.1.37). Catalysed by malate dehydrogenase: MDH1; malate dehydrogenase: MDH2.
* N-Acetylornithine <=> L-Ornithine. N-Acetylornithine + H2O <=> Acetate + L-Ornithine (R00669, EC 3.5.1.14). Catalysed by aminoacylase: 122487287.
* L-Aspartate <=> beta-Alanine. L-Aspartate <=> beta-Alanine + CO2 (R00489, EC 4.1.1.11, 4.1.1.15). Catalysed by glutamate decarboxylase: 122470020, GAD2, GAD1; sulfinoalanine decarboxylase / aspartate 1-decarboxylase: CSAD (122473467), GADL1 (122492080).
* Acetoacetate <=> (R)-3-Hydroxybutanoate. (R)-3-Hydroxybutanoate + NAD+ <=> Acetoacetate + NADH + H+ (R01361, EC 1.1.1.30). Catalysed by 3-hydroxybutyrate dehydrogenase: BDH1 (122491585).
* Sarcosine <=> Glycine. Sarcosine + H2O + Oxygen <=> Glycine + Formaldehyde + Hydrogen peroxide (R00610, EC 1.5.3.1). Catalysed by sarcosine oxidase / L-pipecolate oxidase: PIPOX (122485140).
* L-Serine <=> Pyruvate. L-Serine <=> Pyruvate + Ammonia (R00220, EC 4.3.1.17, 4.3.1.19). Catalysed by L-serine/L-threonine ammonia-lyase: SDS, SDSL.
* Spermine <=> 3-Aminopropanal. Spermine + Oxygen + H2O <=> Spermidine + 3-Aminopropanal + Hydrogen peroxide (R09076, EC 1.5.3.16). Catalysed by spermine oxidase: SMOX (122496528).
* 3-Aminopropanal <=> beta-Alanine. 3-Aminopropanal + NAD+ + H2O <=> beta-Alanine + NADH + H+ (R00904, EC 1.2.1.3, 1.2.1.5). Catalysed by aldehyde dehydrogenase (NAD+): ALDH2, ALDH1B1, ALDH3A2, ALDH16A1; aldehyde dehydrogenase (NAD(P)+): 122484071, ALDH3B1 (122484075), ALDH3A1 (122485015); aldehyde dehydrogenase family 9 member A1: ALDH9A1; aldehyde dehydrogenase family 7 member A1: ALDH7A1.
* Caffeine <=> 1,7-Dimethylxanthine. Caffeine + NADPH + Oxygen + H+ <=> 1,7-Dimethylxanthine + NADP+ + Formaldehyde + H2O (R07939, EC 1.14.14.1). Catalysed by cytochrome P450 family 1 subfamily A2: 122468422.
* dTDP-glucose <=> dTDP-4-oxo-6-deoxy-D-glucose. dTDP-glucose <=> dTDP-4-oxo-6-deoxy-D-glucose + H2O (R06513, EC 4.2.1.46). Catalysed by dTDP-glucose 4,6-dehydratase: TGDS (122483968).
* N-Acetyl-alpha-D-galactosamine 1-phosphate <=> UDP-N-acetyl-D-galactosamine. UTP + N-Acetyl-alpha-D-galactosamine 1-phosphate <=> Diphosphate + UDP-N-acetyl-D-galactosamine (R10183, EC 2.7.7.83). Catalysed by UDP-N-acetylglucosamine/UDP-N-acetylgalactosamine diphosphorylase: UAP1L1, UAP1.
* Glycerone <=> Glycerone phosphate. ATP + Glycerone <=> ADP + Glycerone phosphate (R01011, EC 2.7.1.29). Catalysed by triose/dihydroxyacetone kinase / FAD-AMP lyase (cyclizing): TKFC (122483850).
* L-Arginine <=> Agmatine. L-Arginine <=> Agmatine + CO2 (R00566, EC 4.1.1.19). Catalysed by arginine decarboxylase: AZIN2 (122482121).
* (S)-Malate <=> Pyruvate + CO2. (S)-Malate + NADP+ <=> Pyruvate + CO2 + NADPH + H+ (R00216, EC 1.1.1.40). Catalysed by malate dehydrogenase (oxaloacetate-decarboxylating)(NADP+): ME3 (122483244), ME1 (122490364).
* Sulfate <=> Adenylyl sulfate. ATP + Sulfate <=> Diphosphate + Adenylyl sulfate (R00529, EC 2.7.7.4). Catalysed by 3'-phosphoadenosine 5'-phosphosulfate synthase: PAPSS1 (122477719), PAPSS2 (122493433).
* Adenylyl sulfate <=> 3'-Phosphoadenylyl sulfate. ATP + Adenylyl sulfate <=> ADP + 3'-Phosphoadenylyl sulfate (R00509, EC 2.7.1.25). Catalysed by 3'-phosphoadenosine 5'-phosphosulfate synthase: PAPSS1, PAPSS2.
* 2,5-Dioxopentanoate <=> 2-Oxoglutarate. 2,5-Dioxopentanoate + NADP+ + H2O <=> 2-Oxoglutarate + NADPH + H+ (R00264, EC 1.2.1.3). Catalysed by aldehyde dehydrogenase (NAD+): ALDH2, ALDH1B1, ALDH3A2, ALDH16A1.
* Phenylpyruvate <=> L-Phenylalanine. L-Phenylalanine + 2-Oxoglutarate <=> Phenylpyruvate + L-Glutamate (R00694, EC 2.6.1.1, 2.6.1.5). Catalysed by tyrosine aminotransferase: TAT; aspartate aminotransferase, cytoplasmic: GOT1L1, GOT1; aspartate aminotransferase, mitochondrial: GOT2.
* alpha-D-Glucose 6-phosphate <=> D-Glucose 1-phosphate. D-Glucose 1-phosphate <=> alpha-D-Glucose 6-phosphate (R00959, EC 5.4.2.2). Catalysed by phosphoglucomutase: PGM1; phosphoglucomutase / phosphopentomutase: PGM2 (122478957).
* L-Glutamate 5-semialdehyde <=> L-Glutamate. L-Glutamate 5-semialdehyde + NADP+ + H2O <=> L-Glutamate + NADPH + H+ (R13148, EC 1.2.1.88). Catalysed by 1-pyrroline-5-carboxylate dehydrogenase: ALDH4A1 (122480007).
* D-Mannose 6-phosphate <=> 3-Deoxy-D-glycero-D-galacto-non-2-ulopyranosonate 9-phosphate. Phosphoenolpyruvate + D-Mannose 6-phosphate + H2O <=> 3-Deoxy-D-glycero-D-galacto-non-2-ulopyranosonate 9-phosphate + Orthophosphate (R11439, EC 2.5.1.132). Catalysed by sialic acid synthase: NANS.
* 3-Deoxy-D-glycero-D-galacto-non-2-ulopyranosonate <=> CMP-3-deoxy-D-glycero-D-galacto-non-2-ulopyranosonate. CTP + 3-Deoxy-D-glycero-D-galacto-non-2-ulopyranosonate <=> Diphosphate + CMP-3-deoxy-D-glycero-D-galacto-non-2-ulopyranosonate (R11441, EC 2.7.7.92). Catalysed by N-acylneuraminate/3-deoxy-D-glycero-D-galacto-nononate cytidylyltransferase: CMAS.
* UDP-glucuronate <=> UDP-D-xylose. UDP-glucuronate <=> UDP-D-xylose + CO2 (R01384, EC 4.1.1.35). Catalysed by UDP-glucuronate decarboxylase: UXS1 (122496663).
* myo-Inositol <=> D-Glucuronate. myo-Inositol + Oxygen <=> D-Glucuronate + H2O (R01184, EC 1.13.99.1). Catalysed by inositol oxygenase: MIOX (122472997).
* N-Acetyl-D-glucosamine <=> N-Acetyl-D-glucosamine 6-phosphate. ATP + N-Acetyl-D-glucosamine <=> ADP + N-Acetyl-D-glucosamine 6-phosphate (R01201, EC 2.7.1.59). Catalysed by N-acetylglucosamine kinase: NAGK (122496981).
* L-Ornithine <=> Putrescine. L-Ornithine <=> Putrescine + CO2 (R00670, EC 4.1.1.17). Catalysed by ornithine decarboxylase: 122479378, ODC1 (122497470).
* Lc3Cer <=> Paragloboside. UDP-D-galactose + Lc3Cer <=> UDP + Paragloboside (R05977, EC 2.4.1.275, 2.4.1.-). Catalysed by beta-1,4-galactosyltransferase 1: B4GALT1; beta-1,4-galactosyltransferase 2: B4GALT2; beta-1,4-galactosyltransferase 3: B4GALT3; beta-1,4-galactosyltransferase 4: B4GALT4 (122491467).
* Hexadecanoic acid <=> Palmitoyl-CoA. ATP + Hexadecanoic acid + CoA <=> AMP + Palmitoyl-CoA + Diphosphate (R01280, EC 6.2.1.3). Catalysed by long-chain-fatty-acid---CoA ligase: ACSL1 (122470661), ACSL4 (122477533), ACSL3 (122481834), ACSL6 (122487118), ACSL5 (122493250); long-chain-fatty-acid---CoA ligase: ACSBG1 (122468161), 122486774, 122486775.
* Ubiquinone + NADH + H+ => Ubiquinol + NAD+. Ubiquinone + NADH + H+ + 4 H+ <=> Ubiquinol + NAD+ + 4 H+ (R11945, EC 7.1.1.2). Catalysed by NADH-ubiquinone oxidoreductase chain 1: ND1 (26129484); NADH-ubiquinone oxidoreductase chain 2: ND2 (26129487); NADH-ubiquinone oxidoreductase chain 3: ND3 (26129496); NADH-ubiquinone oxidoreductase chain 4: ND4 (26129475); NADH-ubiquinone oxidoreductase chain 4L: ND4L (26129497); NADH-ubiquinone oxidoreductase chain 5: ND5 (26129500); NADH-ubiquinone oxidoreductase chain 6: ND6 (26129477); NADH dehydrogenase (ubiquinone) Fe-S protein 1: NDUFS1 (122481685); NADH dehydrogenase (ubiquinone) Fe-S protein 2: NDUFS2 (122476198); NADH dehydrogenase (ubiquinone) Fe-S protein 3: NDUFS3 (122484451); NADH dehydrogenase (ubiquinone) Fe-S protein 7: NDUFS7 (122488599); NADH dehydrogenase (ubiquinone) Fe-S protein 8: NDUFS8 (122484078); NADH dehydrogenase (ubiquinone) flavoprotein 1: NDUFV1 (122484069); NADH dehydrogenase (ubiquinone) flavoprotein 2: NDUFV2 (122470566).
* Ubiquinone + Succinate <=> Ubiquinol + Fumarate (R13223, EC 1.3.5.1). Catalysed by succinate dehydrogenase (ubiquinone) flavoprotein subunit: SDHA; succinate dehydrogenase (ubiquinone) iron-sulfur subunit: SDHB.

The pathway described above: Metabolic pathways - Prionailurus bengalensis (leopard cat)
KEGG pathway pbg01100
